One subsystem of ecoli_k12 (kshitijtandon/fisabio-gapseq-workshop), a genome-scale metabolic model of an organism or community that the file does not name: 3 reactions and 2 genes.

reaction | equation | compartment | EC | gene rule | PMID
ATP:L-homoserine O-phosphotransferase | ATP + L-Homoserine → H+ + ADP + O-Phospho-L-homoserine | cytosol | 2.7.1.39 | NP_414544.1 | -
O-phospho-L-homoserine phosphate-lyase (adding water;L-threonine-forming) | H2O + O-Phospho-L-homoserine ⇌ Phosphate + L-Threonine | cytosol | 4.2.3.1 | NP_414545.1 | -
O-Phospho-4-hydroxy-L-threonine phospho-lyase (adding water) | H2O + 4-(Phosphonooxy)-threonine ⇌ Phosphate + 4-Hydroxy-L-threonine | cytosol | 4.2.3.1 | NP_414545.1 | -

Subsystem: L-threonine biosynthesis